Serinicoccus-marinus (paromita98/RECONSTRUCTION-OF-GENOME-SCALE-METABOLIC-MODEL): petroselinate biosynthesis
Organism: Serinicoccus marinus
25 reactions and 7 genes.

1. (3R)-3-Hydroxypalmitoyl-[acyl-carrier-protein]:NADP+ oxidoreductase (rxn05336_c0), EC 2.3.1.86
   NADP + R-3-hydroxypalmitoyl-acyl-carrierprotein- ⇌ H+ + NADPH + 3-oxohexadecanoyl-acp  (cytosol)
   Genes: NZ_CP043808_1_105929_107392 or NZ_CP043808_1_1749293_1748589 or NZ_CP043808_1_2447651_2446158 or NZ_CP043808_1_2898761_2900296

2. (3R)-3-Hydroxyhexanoyl-[acyl-carrier-protein]:NADP+ oxidoreductase (rxn05337_c0), EC 2.3.1.86
   NADP + D-3-Hydroxyhexanoyl-[acp] ⇌ H+ + NADPH + 3-Oxohexanoyl-[acp]  (cytosol)
   Genes: NZ_CP043808_1_105929_107392 or NZ_CP043808_1_1749293_1748589 or NZ_CP043808_1_2447651_2446158 or NZ_CP043808_1_2898761_2900296

3. (3R)-3-Hydroxybutanoyl-[acyl-carrier protein]:NADP+ oxidoreductase (rxn05339_c0), EC 2.3.1.86
   NADP + (R)-3-Hydroxybutanoyl-[acyl-carrier protein] ⇌ H+ + NADPH + Acetoacetyl-ACP  (cytosol)
   Genes: NZ_CP043808_1_105929_107392 or NZ_CP043808_1_1749293_1748589 or NZ_CP043808_1_2447651_2446158 or NZ_CP043808_1_2898761_2900296

4. (3R)-3-Hydroxydodecanoyl-[acyl-carrier-protein]:NADP+ oxidoreductase (rxn05340_c0), EC 2.3.1.86
   NADP + D-3-Hydroxydodecanoyl-[acp] ⇌ H+ + NADPH + 3-oxododecanoyl-acp  (cytosol)
   Genes: NZ_CP043808_1_105929_107392 or NZ_CP043808_1_1749293_1748589 or NZ_CP043808_1_2447651_2446158 or NZ_CP043808_1_2898761_2900296

5. (3R)-3-Hydroxyoctanoyl-[acyl-carrier-protein]:NADP+ oxidoreductase (rxn05341_c0), EC 2.3.1.86
   NADP + (R)-3-Hydroxyoctanoyl-[acyl-carrier protein] ⇌ H+ + NADPH + 3-oxooctanoyl-acp  (cytosol)
   Genes: NZ_CP043808_1_105929_107392 or NZ_CP043808_1_1749293_1748589 or NZ_CP043808_1_2447651_2446158 or NZ_CP043808_1_2898761_2900296

6. (3R)-3-Hydroxytetradecanoyl-[acyl-carrier-protein]:NADP+ oxidoreductase (rxn05342_c0), EC 2.3.1.86
   NADP + HMA ⇌ H+ + NADPH + 3-oxotetradecanoyl-acp  (cytosol)
   Genes: NZ_CP043808_1_105929_107392 or NZ_CP043808_1_1749293_1748589 or NZ_CP043808_1_2447651_2446158 or NZ_CP043808_1_2898761_2900296

7. Octanoyl-[acyl-carrier protein]:malonyl-[acyl-carrier-protein] C-acyltransferase (decarboxylating) (rxn05343_c0), EC 2.3.1.180
   H+ + Octanoyl-ACP + Malonyl-acyl-carrierprotein- → CO2 + 3-oxodecanoyl-acp + ACP  (cytosol)
   Genes: NZ_CP043808_1_105929_107392 or NZ_CP043808_1_1947815_1948801 or NZ_CP043808_1_1949276_1950505 or NZ_CP043808_1_2447651_2446158 or NZ_CP043808_1_2898761_2900296

8. (3R)-3-Hydroxydecanoyl-[acyl-carrier-protein]:NADP+ oxidoreductase (rxn05338_c0), EC 2.3.1.86
   H+ + NADPH + 3-oxodecanoyl-acp → NADP + (R)-3-Hydroxydecanoyl-[acyl-carrier protein]  (cytosol)
   Genes: NZ_CP043808_1_105929_107392 or NZ_CP043808_1_1749293_1748589 or NZ_CP043808_1_2447651_2446158 or NZ_CP043808_1_2898761_2900296

9. Tetradecanoyl-[acyl-carrier protein]:malonyl-[acyl-carrier-protein] C-acyltransferase (decarboxylating) (rxn05344_c0), EC 2.3.1.180
   H+ + Myristoyl-ACP + Malonyl-acyl-carrierprotein- → CO2 + 3-oxohexadecanoyl-acp + ACP  (cytosol)
   Genes: NZ_CP043808_1_105929_107392 or NZ_CP043808_1_1947815_1948801 or NZ_CP043808_1_1949276_1950505 or NZ_CP043808_1_2447651_2446158 or NZ_CP043808_1_2898761_2900296

10. dodecanoyl-[acyl-carrier-protein]:malonyl-[acyl-carrier-protein] C-acyltransferase (decarboxylating) (rxn05345_c0), EC 2.3.1.180
   H+ + Dodecanoyl-ACP + Malonyl-acyl-carrierprotein- → CO2 + 3-oxotetradecanoyl-acp + ACP  (cytosol)
   Genes: NZ_CP043808_1_105929_107392 or NZ_CP043808_1_1947815_1948801 or NZ_CP043808_1_1949276_1950505 or NZ_CP043808_1_2447651_2446158 or NZ_CP043808_1_2898761_2900296

11. butyryl-[acyl-carrier protein]:malonyl-[acyl-carrier-protein] C-acyltransferase (decarboxylating) (rxn05346_c0), EC 2.3.1.180
   H+ + Butyryl-ACP + Malonyl-acyl-carrierprotein- → CO2 + 3-Oxohexanoyl-[acp] + ACP  (cytosol)
   Genes: NZ_CP043808_1_105929_107392 or NZ_CP043808_1_1947815_1948801 or NZ_CP043808_1_1949276_1950505 or NZ_CP043808_1_2447651_2446158 or NZ_CP043808_1_2898761_2900296

12. Acyl-[acyl-carrier-protein]:malonyl-[acyl-carrier-protein] C-acyltransferase (decarboxylating) (rxn05347_c0), EC 2.3.1.180
   H+ + Malonyl-acyl-carrierprotein- + Acetyl-ACP → CO2 + Acetoacetyl-ACP + ACP  (cytosol)
   Genes: NZ_CP043808_1_105929_107392 or NZ_CP043808_1_1947815_1948801 or NZ_CP043808_1_1949276_1950505 or NZ_CP043808_1_2447651_2446158 or NZ_CP043808_1_2898761_2900296

13. Decanoyl-[acyl-carrier protein]:malonyl-[acyl-carrier-protein] C-acyltransferase (decarboxylating) (rxn05348_c0), EC 2.3.1.180
   H+ + Decanoyl-ACP + Malonyl-acyl-carrierprotein- → CO2 + 3-oxododecanoyl-acp + ACP  (cytosol)
   Genes: NZ_CP043808_1_105929_107392 or NZ_CP043808_1_1947815_1948801 or NZ_CP043808_1_1949276_1950505 or NZ_CP043808_1_2447651_2446158 or NZ_CP043808_1_2898761_2900296

14. hexanoyl-[acyl-carrier protein]:malonyl-[acyl-carrier-protein] C-acyltransferase (decarboxylating) (rxn05350_c0), EC 2.3.1.180
   H+ + Hexanoyl-ACP + Malonyl-acyl-carrierprotein- → CO2 + 3-oxooctanoyl-acp + ACP  (cytosol)
   Genes: NZ_CP043808_1_105929_107392 or NZ_CP043808_1_1947815_1948801 or NZ_CP043808_1_1949276_1950505 or NZ_CP043808_1_2447651_2446158 or NZ_CP043808_1_2898761_2900296

15. Dodecanoyl-[acyl-carrier-protein] hydrolase (rxn06556_c0), EC 3.1.2.21
   H2O + Dodecanoyl-ACP → H+ + ACP + ddca  (cytosol)
   Genes: NZ_CP043808_1_206211_204019

16. 3-oxoacyl-[acyl-carrier-protein] reductase (n-C12:1) (rxn07987_c0), EC 1.1.1.100
   H+ + NADPH + 3-oxo-cis-dodec-5-enoyl-[acyl-carrier protein] ⇌ NADP + (R)-3-hydroxy-cis-dodec-5-enoyl-[acyl-carrier protein]  (cytosol)
   Genes: NZ_CP043808_1_1749293_1748589

17. 3-oxoacyl-[acyl-carrier-protein] reductase (n-C14:1) (rxn07989_c0), EC 1.1.1.100
   H+ + NADPH + 3-oxo-cis-myristol-7-eoyl-[acyl-carrier protein] ⇌ NADP + (R)-3-hydroxy-cis-myristol-7-eoyl-[acyl-carrier protein]  (cytosol)
   Genes: NZ_CP043808_1_1749293_1748589

18. 3-oxoacyl-[acyl-carrier-protein] reductase (n-C16:1) (rxn07991_c0), EC 1.1.1.100
   H+ + NADPH + 3-oxo-cis-palm-9-eoyl-[acyl-carrier protein] ⇌ NADP + (R)-3-hydroxy-cis-palm-9-eoyl-[acyl-carrier protein]  (cytosol)
   Genes: NZ_CP043808_1_1749293_1748589

19. 3-oxoacyl-[acyl-carrier-protein] reductase (n-C18:0) (rxn07992_c0), EC 1.1.1.100
   H+ + NADPH + 3-Oxooctadecanoyl-[acyl-carrier protein] ⇌ NADP + R-3-Hydroxyoctadecanoyl-acyl-carrierprotein-  (cytosol)
   Genes: NZ_CP043808_1_1749293_1748589

20. 3-oxoacyl-[acyl-carrier-protein] reductase (n-C18:1) (rxn07993_c0), EC 1.1.1.100
   H+ + NADPH + 3-oxo-cis-vacc-11-enoyl-[acyl-carrier protein] ⇌ NADP + (R)-3-hydroxy-cis-vacc-11-enoyl-[acyl-carrier protein]  (cytosol)
   Genes: NZ_CP043808_1_1749293_1748589

21. fatty-acyl-ACP hydrolase (rxn08433_c0), EC 3.1.2.14
   H2O + Decanoyl-ACP → H+ + ACP + Decanoate  (cytosol)

22. fatty-acyl-ACP hydrolase (rxn08434_c0), EC 3.1.2.14
   H2O + Myristoyl-ACP → H+ + ACP + Myristic acid  (cytosol)

23. fatty-acyl-ACP hydrolase (rxn08438_c0), EC 3.1.2.14
   H2O + Octanoyl-ACP → H+ + ACP + octanoate  (cytosol)

24. fatty-acyl-ACP hydrolase (rxn09456_c0), EC 3.1.2.14
   H2O + Octadecanoyl-ACP → H+ + ACP + ocdca  (cytosol)

25. RXN-9548 (rxn34724_c0), EC 3.1.2.14
   H2O + Stearoyl-[acyl-carrier protein] → H+ + ACP + ocdca  (cytosol)